B_thetaiotaomicron_VPI5482 (cumbof/muODE): incomplete reductive TCA cycle
Organism: an organism or community that the file does not name
14 reactions and 7 genes.

1. (S)-malate:NAD+ oxidoreductase, EC 1.1.1.37
   NAD + L-Malate <-> H+ + NADH + Oxaloacetate  (cytosol)
   Genes: NC_004663_1_4014

2. (S)-malate hydro-lyase (fumarate-forming), EC 4.2.1.2
   L-Malate <-> H2O + Fumarate  (cytosol)
   Genes: NC_004663_1_2315 or NC_004663_1_2812

3. fumarate reductase, EC 1.3.5.1
   Fumarate + Menaquinol 8 -> Succinate + Menaquinone 8  (cytosol)
   Genes: NC_004663_1_3262

4. Succinate:CoA ligase (ADP-forming), EC 6.2.1.5
   ATP + CoA + Succinate <-> ADP + Phosphate + Succinyl-CoA  (cytosol)
   Genes: NC_004663_1_808 and NC_004663_1_809

5. 2-oxoglutarate synthase, EC 1.2.7.3
   CO2 + H+ + Succinyl-CoA + 2 Reducedferredoxin <-> 2-Oxoglutarate + CoA + 2 Oxidizedferredoxin  (cytosol)
   Genes: NC_004663_1_2899

6. pyruvate ferredoxin oxidoreductase, EC 1.2.7.1
   CO2 + H+ + Acetyl-CoA + 2 Reducedferredoxin <-> Pyruvate + CoA + 2 Oxidizedferredoxin  (cytosol)

7. fumarate reductase complex (i.e. FRD, involved in anaerobic respiration, repressed in aerobic respiration), EC 1.3.5.1
   Succinate + Ubiquinone-8 -> Fumarate + Ubiquinol-8  (cytosol)
   Genes: NC_004663_1_3262

8. fumarate reductase, EC 1.3.5.1
   Fumarate + 2-Demethylmenaquinol 8 -> Succinate + 2-Demethylmenaquinone 8  (cytosol)
   Genes: NC_004663_1_3262

9. Succinic dehydrogenase, EC 1.3.5.1
   Succinate + Ubiquinone-6 -> Fumarate + Ubiquinol-6  (cytosol)
   Genes: NC_004663_1_3262

10. fumarate reductase, EC 1.3.5.1
   Fumarate + Menaquinol6 -> Succinate + Menaquinone6  (cytosol)
   Genes: NC_004663_1_3262

11. succinate dehydrogenase (menaquinol 7:0 proton), EC 1.3.5.1
   Fumarate [cytosol] + mql7 [extracellular space] <-> Succinate [cytosol] + Menaquinone 7 [extracellular space]
   Genes: NC_004663_1_3262

12. succinate dehydrogenase (methylmenaquinol 7: 0proton), EC 1.3.5.1
   Fumarate [cytosol] + methymenaquinol 7 [extracellular space] -> Succinate [cytosol] + methylmenaquinone 7 [extracellular space]
   Genes: NC_004663_1_3262

13. Itaconate:CoA ligase (ADP-forming), EC 6.2.1.5
   H+ + ATP + CoA + Itaconate <-> ADP + Phosphate + Itaconyl-CoA  (cytosol)
   Genes: NC_004663_1_808 and NC_004663_1_809

14. 3-(3,5-Diiodo-4-hydroxyphenyl)lactate:NAD+ oxidoreductase, EC 1.1.1.37
   NAD + 3-(3,5-Diiodo-4-hydroxyphenyl)lactate <-> H+ + NADH + 3,5-Diiodo-4-hydroxyphenylpyruvate  (cytosol)
   Genes: NC_004663_1_4014

Genes: NC_004663_1_4014, NC_004663_1_808, NC_004663_1_809, NC_004663_1_2315, NC_004663_1_2812, NC_004663_1_3262, NC_004663_1_2899